Ubiquinone and other terpenoid-quinone biosynthesis in Limosilactobacillus reuteri
Subsystem of Lactobacillus reuteri strain 105o (Tjmoutinho/Lactobacillus), a genome-scale metabolic model of Limosilactobacillus reuteri. It holds 13 reactions and 9 genes.
The model file names no subsystems; reactions are grouped by the subsystem or pathway that their identifiers have in BiGG, VMH, KEGG or MetaCyc, so a group may be only a fragment of its pathway.

- 2-Oxoglutarate + L-Tyrosine ⇌ L-Glutamate + p-hydroxyphenylpyruvate in the cytosol. L-Tyrosine:2-oxoglutarate aminotransferase (EC 2.6.1.1, 2.6.1.5, 2.6.1.57), encoded by 1598_._337_._peg_._1743.
- Chorismate ⇌ Isochorismate in the cytosol. Chorismate hydroxymutase (EC 5.4.4.2, 5.4.99.6), encoded by 1598_._337_._peg_._2116 or 1598_._337_._peg_._2116 or 1598_._337_._peg_._2116.
- 2-Oxoglutarate + H+ + Isochorismate → CO2 + 2-Succinyl-5-enolpyruvyl-6-hydroxy-3-cyclohexene-1-carboxylate in the cytosol. 2-succinyl-5-enolpyruvyl-6-hydroxy-3-cyclohexene-1-carboxylate synthase (EC 2.2.1.9), encoded by 1598_._337_._peg_._2115.
- 2-Succinyl-5-enolpyruvyl-6-hydroxy-3-cyclohexene-1-carboxylate → Pyruvate + SHCHC in the cytosol. 2-succinyl-6-hydroxy-2,4-cyclohexadiene-1-carboxylate synthase (EC 4.2.99.20), encoded by 1598_._337_._peg_._2114.
- SHCHC → H2O + Succinylbenzoate in the cytosol. (1R,6R)-6-hydroxy-2-succinylcyclohexa-2,4-diene-1-carboxylate hydrolyase (2-succinylbenzoate-forming) (EC 4.2.1.113), encoded by 1598_._337_._peg_._2062 or 1598_._337_._peg_._2110 or 1598_._337_._peg_._92.
- ATP + CoA + Succinylbenzoate → PPi + AMP + H+ + Succinylbenzoyl-CoA in the cytosol. O-Succinylbenzoate:CoA ligase (AMP-forming) (EC 6.2.1.26), encoded by 1598_._337_._peg_._378.
- H+ + Succinylbenzoyl-CoA → H2O + 1,4-Dihydroxy-2-naphthoyl-CoA in the cytosol. 4-(2-carboxyphenyl)-4-oxobutanoyl-CoA dehydratase (cyclizing) (EC 4.1.3.36), encoded by 1598_._337_._peg_._379.
- 4-Hydroxybenzoate + Farnesylfarnesylgeraniol → PPi + H+ + 3-Octaprenyl-4-hydroxybenzoate in the cytosol. all-trans-octaprenyl-diphosphate:4-hydroxybenzoate 3-octaprenyltransferase (EC 2.5.1.-, 2.5.1.39), no gene assigned.
- H+ + 3-Octaprenyl-4-hydroxybenzoate → CO2 + 2-Octaprenylphenol in the cytosol. 3-octaprenyl-4-hydroxybenzoate carboxy-lyase (EC 4.1.1.-), no gene assigned.
- S-Adenosyl-L-methionine + 2-Octaprenyl-6-methoxy-1,4-benzoquinone → S-Adenosyl-homocysteine + H+ + 2-Octaprenyl-3-methyl-6-methoxy-1,4-benzoquinone in the cytosol. rxn03397_c (EC 2.1.1.201), no gene assigned.
- NADPH + O2 + H+ + 2-Octaprenyl-3-methyl-6-methoxy-1,4-benzoquinone → H2O + NADP + 2-Octaprenyl-3-methyl-5-hydroxy-6-methoxy-1,4-benzoquinone in the cytosol. 2-Octaprenyl-3-methyl-6-methoxy-1,4-benzoquinone ,NADPH2:oxygen oxidoreductase (EC 1.14.13.-), no gene assigned.
- S-Adenosyl-L-methionine + 2-Octaprenyl-3-methyl-5-hydroxy-6-methoxy-1,4-benzoquinone → S-Adenosyl-homocysteine + H+ + Ubiquinone-8 in the cytosol. 3-demethylubiquinone-9 3-o-methyltransferase (EC 2.1.1.64), no gene assigned.
- S-Adenosyl-L-methionine + 2-Octaprenyl-6-hydroxyphenol → S-Adenosyl-homocysteine + H+ + 2-Octaprenyl-6-methoxyphenol in the cytosol. S-adenosyl-L-methionine:3-(all-trans-octaprenyl)benzene-1,2-diol 2-O-methyltransferase (EC 2.1.1.222), no gene assigned.